EMBL GEMs Neisseria bacilliformis ATCC BAA 1200: Glycine and Serine Metabolism
Organism: Neisseria bacilliformis ATCC BAA 1200
6 reactions and 6 genes.
The model file names no subsystems; reactions are grouped by the subsystem or pathway that their identifiers have in BiGG, VMH, KEGG or MetaCyc, so a group may be only a fragment of its pathway.

1. Phosphoglycerate dehydrogenase, EC 1.1.1.95
   3-Phospho-D-glycerate + Nicotinamide adenine dinucleotide → 3-Phosphohydroxypyruvate + H+ + Nicotinamide adenine dinucleotide - reduced  (cytosol)

2. Phosphoserine transaminase, EC 2.6.1.52
   3-Phosphohydroxypyruvate + L-Glutamate → 2-Oxoglutarate + O-Phospho-L-serine  (cytosol)
   Genes: serC

3. Phosphoserine phosphatase (L-serine), EC 3.1.3.3
   H2O + O-Phospho-L-serine → Phosphate + L-Serine  (cytosol)
   Genes: H3L91_RS04800 or H3L91_RS07475 or serB

4. Glycine hydroxymethyltransferase, reversible, EC 2.1.2.1
   L-Serine + 5,6,7,8-Tetrahydrofolate ⇌ Glycine + H2O + 5,10-Methylenetetrahydrofolate  (cytosol)
   Genes: glyA

5. L-serine deaminase, EC 4.3.1.19
   L-Serine → Ammonium + Pyruvate  (cytosol)
   Genes: ilvA

6. L-threonine dehydrogenase, EC 1.1.1.103
   Nicotinamide adenine dinucleotide + L-Threonine → L-2-Amino-3-oxobutanoate + H+ + Nicotinamide adenine dinucleotide - reduced  (cytosol)